Butanoate metabolism - Lacinutrix sp. WUR7
KEGG pathway lacw00650
Organism: Lacinutrix sp. WUR7 (Prokaryotes > Bacteria > Bacteroidota > Lacinutrix)
Genes are placed on KEGG's reference pathway by orthology. The organism may not use every step.
Only part of this genome's gene assignments is listed here.
Class: Metabolism > Carbohydrate metabolism

## Reactions
- Succinate <=> Fumarate. Quinone + Succinate <=> Hydroquinone + Fumarate (R02164, EC 1.3.5.1). Catalysed by succinate dehydrogenase flavoprotein subunit: sdhA (FG167_04200).
- Pyruvate => (S)-2-Acetolactate. (S)-2-Acetolactate + CO2 <=> 2 Pyruvate (R00226, EC 2.2.1.6). Catalysed by acetolactate synthase I/II/III large subunit: ilvB (FG167_08130); acetolactate synthase I/III small subunit: ilvN (FG167_08135).
- (S)-2-Acetolactate => (R)-Acetoin. (S)-2-Acetolactate <=> (R)-Acetoin + CO2 (R02948, EC 4.1.1.5). Catalysed by acetolactate decarboxylase: budA (FG167_13710).
